Lactococcus_lactis_MG1363 (cnapy-org/metabolic-pathway-maps), a genome-scale metabolic model of Lactococcus lactis: subsystems with one or two reactions (part 2 of 3)

Alternate Carbon MetabolismGENE ASSOCIATION: llmg 1456PROTEIN CLASS: 3.2.1.108PROTEIN ASSOCIATION: BglX
1. lactase (LACZ), EC 3.2.1.108, 3.2.1.23
   H2O + Lactose -> D Galactose + D Glucose  (cytosol)

Nucleotide Salvage PathwaysGENE ASSOCIATION: llmg 0555PROTEIN CLASS: PROTEIN ASSOCIATION: Tdk
1. deoxyuridine kinase ATPDeoxyuridine (DURIK1), EC 2.7.1.145, 2.7.1.21
   ATP + Deoxyuridine -> ADP + dUMP + H  (cytosol)

GENE ASSOCIATION: llmg 1291PROTEIN CLASS: 5.3.1.16PROTEIN ASSOCIATION: HisA
1. 1 5 phosphoribosyl 5 5 phosphoribosylamino methylideneamino imidazole 4 carboxamide isomerase (PRMICI), EC 5.3.1.16
   1 5 Phosphoribosyl 5 5 phosphoribosylamino methylideneaminoimidazole 4 carboxamide <-> 5 5 phospho 1 deoxyribulos 1 ylamino methylideneamino 1 5 phosphoribosyl imidazole 4 carboxamide  (cytosol)

GENE ASSOCIATION: llmg 1616PROTEIN CLASS: 1.1.1.22PROTEIN ASSOCIATION: Ugd
1. UDPglucose 6 dehydrogenase (UDPGD), EC 1.1.1.22
   H2O + 2 NAD+ + UDPglucose <-> 3 H + 2 Nicotinamide adenine dinucleotide reduced + UDP D glucuronate  (cytosol)

GENE ASSOCIATION: llmg 0360PROTEIN CLASS: 6.3.2.4PROTEIN ASSOCIATION: DdlA
1. D alanine D alanine ligase reversible (ALAALA)
   2 D Alanine + ATP <-> ADP + D Alanyl D alanine + H + Phosphate  (cytosol)

GENE ASSOCIATION: llmg 0408PROTEIN CLASS: 1.11.1.1PROTEIN ASSOCIATION: Nox1
1. NADH peroxidase (NPR)
   H + Hydrogen peroxide + Nicotinamide adenine dinucleotide reduced -> 2 H2O + NAD+  (cytosol)

GENE ASSOCIATION: ( llmg 0970 or llmg 2230 )PROTEIN CLASS: 4.1.1.44PROTEIN ASSOCIATION: ( P 4.1.1.44 ) or ( PcaC )
1. 4 carboxymuconolactone decarboxylase (CMLDC), EC 4.1.1.44
   2 Carboxy 2 5 dihydro 5 oxofuran 2 acetate -> 5 Oxo 4 5 dihydrofuran 2 acetate + CO2 + H  (cytosol)

GlycolysisGluconeogenesisGENE ASSOCIATION: llmg 0617PROTEIN CLASS: 4.2.1.11PROTEIN ASSOCIATION: Eno
1. enolase (ENO), EC 4.2.1.11
   D Glycerate 2 phosphate <-> H2O + Phosphoenolpyruvate  (cytosol)

GENE ASSOCIATION: llmg 2215PROTEIN CLASS: 6.1.1.12PROTEIN ASSOCIATION: AspS
1. Aspartyl tRNA synthetase (ASPTRS), EC 6.1.1.12, 6.1.1.23
   L Aspartate + ATP + tRNA Asp -> AMP + L Aspartyl tRNA Asp + H + Diphosphate  (cytosol)

GENE ASSOCIATION: llmg 1789PROTEIN CLASS: 5.3.1.8PROTEIN ASSOCIATION: Pmi
1. mannose 6 phosphate isomerase (MAN6PI), EC 5.3.1.8
   D Mannose 6 phosphate <-> D Fructose 6 phosphate  (cytosol)

GENE ASSOCIATION: llmg 1833PROTEIN CLASS: PROTEIN ASSOCIATION: MenC
1. O succinylbenzoate CoA synthase (SUCBZS), EC 4.2.1.113
   2 Succinyl 6 hydroxy 2 4 cyclohexadiene 1 carboxylate -> H2O + o Succinylbenzoate  (cytosol)

Pyruvate metabolismGENE ASSOCIATION: ( llmg 1120 or llmg 0392 or llmg 1429 )PROTEIN CLASS: 1.1.1.27PROTEIN ASSOCIATION: ( Ldh ) or ( LdhB ) or ( LdhX )
1. L lactate dehydrogenase (LDH_L), EC 1.1.1.27
   L Lactate + NAD+ <-> H + Nicotinamide adenine dinucleotide reduced + Pyruvate  (cytosol)

GENE ASSOCIATION: llmg 1832PROTEIN CLASS: 6.2.1.26PROTEIN ASSOCIATION: MenE
1. o succinylbenzoate CoA ligase (SUCBZL), EC 6.2.1.26
   ATP + CoA + o Succinylbenzoate -> AMP + Diphosphate + O Succinylbenzoyl CoA  (cytosol)

GENE ASSOCIATION: ( ( llmg 0313 and llmg 0312 and llmg 0315 ) or ( llmg 0313 and llmg 0312 and llmg 0314 ) )PROTEIN CLASS: PROTEIN ASSOCIATION: ( PhnC and PhnD and PhnE2 ) or ( PhnC and PhnD and PhnE1 )
1. 2 Aminoethyl phosphonate AEP transport via ABC system (AEPabc)
   ATP [cytosol] + H2O [cytosol] + 2 Aminoethyl phosphonate [extra_organism] -> 2 Aminoethyl phosphonate [cytosol] + ADP [cytosol] + H [cytosol] + Phosphate [cytosol]

GENE ASSOCIATION: ( llmg 0737 and llmg 0738 and llmg 0739 )PROTEIN CLASS: PROTEIN ASSOCIATION: MALefg
1. maltose transport via ABC system (MALTabc), EC 3.6.3.19
   ATP [cytosol] + H2O [cytosol] + Maltose [extra_organism] -> ADP [cytosol] + H [cytosol] + Maltose [cytosol] + Phosphate [cytosol]

GENE ASSOCIATION: ( ( llmg 0342 and llmg 0341 and llmg 0338 ) or ( llmg 0342 and llmg 0341 and llmg 0335 ) or ( llmg 0342 and llmg 0341 and llmg 0336 ) or ( llmg 0342 and llmg 0341 and llmg 0340 ) )PROTEIN CLASS: PROTEIN ASSOCIATION: ( MetI and MetN and Plp3 ) or ( MetI and MetN and Plp1 ) or ( MetI and MetN and Plp2 ) or ( MetI and MetN and Plp4 )
1. D methionine transport via ABC system (METDabc)
   ATP [cytosol] + H2O [cytosol] + D Methionine [extra_organism] -> ADP [cytosol] + H [cytosol] + D Methionine [cytosol] + Phosphate [cytosol]

Methionine MetabolismGENE ASSOCIATION: llmg 0066PROTEIN CLASS: PROTEIN ASSOCIATION: Arat
1. methionine transaminase (METTA)
   2 Oxoglutarate + H + L Methionine <-> 4 Methylthio 2 oxobutanoate + L Glutamate  (cytosol)

GENE ASSOCIATION: llmg 1332PROTEIN CLASS: 1.1.1.3PROTEIN ASSOCIATION: Hom
1. homoserine dehydrogenase NADPH (HSDy), EC 1.1.1.3
   L Homoserine + NADP+ <-> L Aspartate 4 semialdehyde + H + Nicotinamide adenine dinucleotide phosphate reduced  (cytosol)

GENE ASSOCIATION: llmg 1298PROTEIN CLASS: 2.6.1.5PROTEIN ASSOCIATION: HisC
1. tyrosine transaminase (TYRTA), EC 2.6.1.1, 2.6.1.5, 2.6.1.57
   2 Oxoglutarate + L Tyrosine <-> 3 4 Hydroxyphenyl pyruvate + L Glutamate  (cytosol)

GENE ASSOCIATION: ( llmg 1048 and llmg 1049 )PROTEIN CLASS: PROTEIN ASSOCIATION: BusAB
1. L proline transport via ABC system (PROabc)
   ATP [cytosol] + H2O [cytosol] + L Proline [extra_organism] -> ADP [cytosol] + H [cytosol] + Phosphate [cytosol] + L Proline [cytosol]

Cofactor and Prosthetic Group BiosynthesisGENE ASSOCIATION: llmg 1470PROTEIN CLASS: 6.3.1.5PROTEIN ASSOCIATION: NadE
1. NAD synthase nh4 (NADS1), EC 6.3.1.5, 6.3.5.1
   ATP + Deamino NAD + Ammonium -> AMP + H + NAD+ + Diphosphate  (cytosol)

Glycine and Serine MetabolismGENE ASSOCIATION: llmg 0565PROTEIN CLASS: 2.6.1.52PROTEIN ASSOCIATION: SerC
1. phosphoserine transaminase (PSERT), EC 2.6.1.52
   3 Phosphohydroxypyruvate + L Glutamate -> 2 Oxoglutarate + O Phospho L serine  (cytosol)

GENE ASSOCIATION: llmg 1530PROTEIN CLASS: PROTEIN ASSOCIATION: RibA
1. 3 4 Dihydroxy 2 butanone 4 phosphate (DB4PS), EC 4.1.99.12
   D Ribulose 5 phosphate -> 3 4 dihydroxy 2 butanone 4 phosphate + Formate + H  (cytosol)

GENE ASSOCIATION: ( llmg 0745 or llmg 0455 )PROTEIN CLASS: 2.4.1.8PROTEIN ASSOCIATION: ( Map2 ) or ( Map1 )
1. maltose phosphorylase (MALP)
   Maltose + Phosphate <-> beta D Glucose 1 phosphate + D Glucose  (cytosol)

GENE ASSOCIATION: ( llmg 2075 or llmg 2149 )PROTEIN CLASS: 3.6.1.13PROTEIN ASSOCIATION: ( Llmg 2075 ) or ( Llmg 2149 )
1. ADPribose diphosphatase (ADPRDP), EC 3.6.1.13
   ADPribose + H2O -> AMP + 2 H + alpha D Ribose 5 phosphate  (cytosol)

GENE ASSOCIATION: llmg 0744PROTEIN CLASS: 3.2.1.20PROTEIN ASSOCIATION: Agl
1. alpha glucosidase (MALT), EC 3.2.1.20
   H2O + Maltose -> 2 D Glucose  (cytosol)

GENE ASSOCIATION: llmg 2224PROTEIN CLASS: 2.7.8.5PROTEIN ASSOCIATION: PgsA
1. Phosphatidylglycerol synthase lactis specific (PGSA_LLA)
   0.01 CDPdiacylglycerol lactis specific + sn Glycerol 3 phosphate <-> CMP + H + 0.01 Phosphatidylglycerophosphate lactis specific  (cytosol)

GENE ASSOCIATION: llmg 0871PROTEIN CLASS: 1.2.1.11PROTEIN ASSOCIATION: Asd
1. aspartate semialdehyde dehydrogenase (ASAD), EC 1.2.1.11
   L Aspartate 4 semialdehyde + NADP+ + Phosphate <-> 4 Phospho L aspartate + H + Nicotinamide adenine dinucleotide phosphate reduced  (cytosol)

Putative TransportersGENE ASSOCIATION: llmg 1178PROTEIN CLASS: PROTEIN ASSOCIATION: XasA
1. 4 aminobutyrateglutamate antiport (GLUABUTt7)
   4 Aminobutanoate [cytosol] + L Glutamate [extra_organism] <-> L Glutamate [cytosol] + 4 Aminobutanoate [extra_organism]

GENE ASSOCIATION: llmg 0994PROTEIN CLASS: 3.5.4.10PROTEIN ASSOCIATION: PurH
1. IMP cyclohydrolase (IMPC), EC 2.1.2.3, 3.5.4.10
   H2O + IMP <-> 5 Formamido 1 5 phospho D ribosyl imidazole 4 carboxamide  (cytosol)

GENE ASSOCIATION: llmg 2176PROTEIN CLASS: 2.4.2.9PROTEIN ASSOCIATION: Upp
1. uracil phosphoribosyltransferase (UPPRT), EC 2.4.2.9
   5 Phospho alpha D ribose 1 diphosphate + Uracil -> Diphosphate + UMP  (cytosol)

GENE ASSOCIATION: llmg 1508PROTEIN CLASS: 3.5.2.3PROTEIN ASSOCIATION: PyrC
1. dihydroorotase (DHORTS), EC 3.5.2.3
   S Dihydroorotate + H2O <-> N Carbamoyl L aspartate + H  (cytosol)

GENE ASSOCIATION: llmg 0636PROTEIN CLASS: 4.2.1.3PROTEIN ASSOCIATION: CitB
1. aconitase (ACONT), EC 4.2.1.3
   Citrate <-> Isocitrate  (cytosol)

GENE ASSOCIATION: llmg 2299PROTEIN CLASS: 2.7.1.2PROTEIN ASSOCIATION: Glk
1. hexokinase D glucoseATP (HEX1), EC 2.7.1.1, 2.7.1.2
   ATP + D Glucose -> ADP + D Glucose 6 phosphate + H  (cytosol)

GENE ASSOCIATION: llmg 1924PROTEIN CLASS: 4.2.1.51PROTEIN ASSOCIATION: PheA
1. prephenate dehydratase (PPNDH), EC 4.2.1.51, 4.2.1.91
   H + Prephenate -> CO2 + H2O + Phenylpyruvate  (cytosol)

GENE ASSOCIATION: llmg 2013PROTEIN CLASS: 2.7.6.2PROTEIN ASSOCIATION: ThiN
1. thiamine diphosphokinase (TMDPK), EC 2.7.6.2
   ATP + Thiamin -> AMP + H + Thiamine diphosphate  (cytosol)

GENE ASSOCIATION: llmg 2316PROTEIN CLASS: 6.3.2.8PROTEIN ASSOCIATION: MurC
1. UDP N acetylmuramoyl L alanine synthetase (UAMAS), EC 6.3.2.8
   L Alanine + ATP + UDP N acetylmuramate -> ADP + H + Phosphate + UDP N acetylmuramoyl L alanine  (cytosol)

Amino Acid MetabolismGENE ASSOCIATION: llmg 1181PROTEIN CLASS: 2.6.1.42PROTEIN ASSOCIATION: IlvE
1. leucine transaminase (LEUTA), EC 2.6.1.42, 2.6.1.6, 2.6.1.67
   2 Oxoglutarate + L Leucine <-> 4 Methyl 2 oxopentanoate + L Glutamate  (cytosol)

GENE ASSOCIATION: llmg 1638PROTEIN CLASS: PROTEIN ASSOCIATION: MleS
1. malolactic enzyme (MALLAC)
   H + L Malate -> CO2 + L Lactate  (cytosol)

GENE ASSOCIATION: llmg 0744PROTEIN CLASS: 3.2.1.48PROTEIN ASSOCIATION: Agl
1. alpha glucoside glucohydrolase (SUCH)
   H2O + Sucrose -> D Fructose + D Glucose  (cytosol)

GENE ASSOCIATION: PROTEIN CLASS: 2.7.2.2PROTEIN ASSOCIATION:
1. Carbamate kinase (CBMK2)
   ATP + CO2 + Ammonium -> ADP + Carbamoyl phosphate + 2 H  (cytosol)

GENE ASSOCIATION: llmg 1829PROTEIN CLASS: PROTEIN ASSOCIATION: MenD
1. 2 succinyl 6 hydroxy 2 4 cyclohexadiene 1 carboxylate synthase (2S6HCC)
   2 Oxoglutarate + H + Isochorismate <-> 2 Succinyl 6 hydroxy 2 4 cyclohexadiene 1 carboxylate + CO2 + Pyruvate  (cytosol)

GENE ASSOCIATION: llmg 1785PROTEIN CLASS: 2.3.1.39PROTEIN ASSOCIATION: FabD
1. Malonyl CoAacyl carrier protein S malonyltransferase (MACPMT)
   Acyl carrier Protein + Malonyl CoA -> CoA + Malonyl acyl carrier protein  (cytosol)

GENE ASSOCIATION: llmg 2476PROTEIN CLASS: 2.7.1.66PROTEIN ASSOCIATION: BacA
1. undecaprenol kinase (UDCPK)
   ATP + Undecaprenol -> ADP + H + Undecaprenyl phosphate  (cytosol)

Carbohydrate MetabolismGENE ASSOCIATION: llmg 0859PROTEIN CLASS: 4.2.1.8PROTEIN ASSOCIATION: UxuA
1. D mannonate hydrolyase (MNNH), EC 4.2.1.8
   D Mannonate -> 2 Dehydro 3 deoxy D gluconate + H2O  (cytosol)

GENE ASSOCIATION: llmg 1060PROTEIN CLASS: 2.4.2.4PROTEIN ASSOCIATION: Pdp
1. thymidine phosphorylase (TMDPP), EC 2.4.2.2, 2.4.2.4
   Phosphate + Thymidine <-> 2 Deoxy D ribose 1 phosphate + Thymine  (cytosol)

Amino Acid MetabolismGENE ASSOCIATION: llmg 1032PROTEIN CLASS: 2.4.2.18PROTEIN ASSOCIATION: TrpD
1. anthranilate phosphoribosyltransferase (ANPRT), EC 2.4.2.18
   Anthranilate + 5 Phospho alpha D ribose 1 diphosphate -> Diphosphate + N 5 Phospho D ribosyl anthranilate  (cytosol)

GENE ASSOCIATION: llmg 0500PROTEIN CLASS: 2.3.1.118PROTEIN ASSOCIATION: NhoA
1. N hydroxyarylamine O acetyltransferase (HARAAT)
   Acetyl CoA + N Hydroxyarylamine -> N Acetoxyarylamine + CoA  (cytosol)

GENE ASSOCIATION: ( llmg 0388 or llmg 1450 )PROTEIN CLASS: PROTEIN ASSOCIATION: ( ApbE1 ) or ( ApbE2 )
1. 4 amino 5 hydroxymethyl 2 methylpyrimidine synthetase (AHMMPS)
   5 amino 1 5 phospho D ribosyl imidazole + H2O -> 4 Amino 5 hydroxymethyl 2 methylpyrimidine + Glycolaldehyde + 0.5 O2 + Phosphate  (cytosol)

Cell Envelope BiosynthesisGENE ASSOCIATION: llmg 0206PROTEIN CLASS: 2.7.7.24PROTEIN ASSOCIATION: RfbA
1. glucose 1 phosphate thymidylyltransferase (G1PTMT)
   dTTP + D Glucose 1 phosphate + H -> dTDPglucose + Diphosphate  (cytosol)

GENE ASSOCIATION: llmg 0555PROTEIN CLASS: 2.7.1.21PROTEIN ASSOCIATION: Tdk
1. thymidine kinase GTPThymidine (TMDK2)
   GTP + Thymidine -> dTMP + GDP + H  (cytosol)

Nucleotide Salvage PathwaysGENE ASSOCIATION: llmg 0555PROTEIN CLASS: 2.7.1.21PROTEIN ASSOCIATION: Tdk
1. thymidine kinase ATPthymidine (TMDK1), EC 2.7.1.145, 2.7.1.21
   ATP + Thymidine -> ADP + dTMP + H  (cytosol)

TransportGENE ASSOCIATION: llmg 2467PROTEIN CLASS: PROTEIN ASSOCIATION: GntP
1. D gluconate transport via proton symport reversible (GLCNt2)
   D Gluconate [extra_organism] + H [extra_organism] <-> D Gluconate [cytosol] + H [cytosol]

GENE ASSOCIATION: ( llmg 0346 and llmg 0347 and llmg 0348 and llmg 0349 )PROTEIN CLASS: PROTEIN ASSOCIATION: FhuBCDG
1. ferrichrome transport via ABC system (FCCabc)
   ATP [cytosol] + H2O [cytosol] + Fe3 [extra_organism] -> ADP [cytosol] + Fe3 [cytosol] + H [cytosol] + Phosphate [cytosol]

GlycolysisGluconeogenesisGENE ASSOCIATION: ( llmg 2539 or llmg 0530 )PROTEIN CLASS: 1.2.1.12PROTEIN ASSOCIATION: ( GapB ) or ( GapA )
1. glyceraldehyde 3 phosphate dehydrogenase NAD (GAPD), EC 1.2.1.12, 1.2.1.59
   Glyceraldehyde 3 phosphate + NAD+ + Phosphate <-> 3 Phospho D glyceroyl phosphate + H + Nicotinamide adenine dinucleotide reduced  (cytosol)

Amino Acid MetabolismGENE ASSOCIATION: llmg 2160PROTEIN CLASS: 2.5.1.6PROTEIN ASSOCIATION: MetK
1. methionine adenosyltransferase (METAT), EC 2.5.1.6
   ATP + H2O + L Methionine -> S Adenosyl L methionine + Phosphate + Diphosphate  (cytosol)

Nucleotide Salvage PathwaysGENE ASSOCIATION: ( llmg 1543 and llmg 1544 )PROTEIN CLASS: 1.17.4.1PROTEIN ASSOCIATION: NrdEF
1. ribonucleoside diphosphate reductase CDP (RNDR3), EC 1.17.4.1
   CDP + Reduced thioredoxin -> dCDP + H2O + Oxidized thioredoxin  (cytosol)

GENE ASSOCIATION: llmg 0292PROTEIN CLASS: 3.5.1.47PROTEIN ASSOCIATION: Llmg 0292
1. acetyl diaminopimelate deacetylase (ADPDS)
   N6 Acetyl LL 2 6 diaminoheptanedioate + H + H2O -> LL 2 6 Diaminoheptanedioate + Acetate  (cytosol)

Alternate Carbon MetabolismGENE ASSOCIATION: ( llmg 1455 or llmg 0441 )PROTEIN CLASS: 3.2.1.86PROTEIN ASSOCIATION: ( BglA ) or ( BglA1 )
1. Arbutin 6 phosphate glucohydrolase (AB6PGH), EC 3.2.1.86
   Arbutin 6 phosphate + H2O -> D Glucose 6 phosphate + Hydroquinone  (cytosol)

GENE ASSOCIATION: llmg 0480PROTEIN CLASS: PROTEIN ASSOCIATION: Dgk1
1. deoxyinosine kinase (DINSK)
   ATP + Deoxyinosine -> ADP + dIMP  (cytosol)

Pyruvate metabolismGENE ASSOCIATION: llmg 1119PROTEIN CLASS: 2.7.1.40PROTEIN ASSOCIATION: Pyk
1. pyruvate kinase (PYK), EC 2.7.1.40
   ADP + H + Phosphoenolpyruvate -> ATP + Pyruvate  (cytosol)

GENE ASSOCIATION: llmg 0559PROTEIN CLASS: 1.5.1.30PROTEIN ASSOCIATION: NfrA
1. flavin reductase (FLVR), EC 1.5.1.30, 1.5.1.41
   H + Nicotinamide adenine dinucleotide phosphate reduced + Riboflavin -> NADP+ + Reduced riboflavin  (cytosol)

GENE ASSOCIATION: llmg 1934PROTEIN CLASS: 4.2.3.5PROTEIN ASSOCIATION: AroC
1. chorismate synthase (CHORS), EC 4.2.3.5
   5 O 1 Carboxyvinyl 3 phosphoshikimate -> Chorismate + Phosphate  (cytosol)

GENE ASSOCIATION: llmg 1418PROTEIN CLASS: 1.3.3.3PROTEIN ASSOCIATION: HemN
1. coproporphyrinogen oxidase (CPPPGO), EC 1.3.3.3
   Coproporphyrinogen III + 2 H + O2 -> 2 CO2 + 2 H2O + Protoporphyrinogen IX  (cytosol)

GENE ASSOCIATION: llmg 1755PROTEIN CLASS: 2.7.2.8PROTEIN ASSOCIATION: ArgB
1. acetylglutamate kinase (ACGK), EC 2.7.2.8
   N Acetyl L glutamate + ATP -> N Acetyl L glutamyl 5 phosphate + ADP  (cytosol)

GENE ASSOCIATION: llmg 0451PROTEIN CLASS: 5.4.2.10PROTEIN ASSOCIATION: GlmM
1. phosphoglucosamine mutase (PGAMT), EC 5.4.2.10
   D Glucosamine 1 phosphate <-> D Glucosamine 6 phosphate  (cytosol)

GENE ASSOCIATION: PROTEIN CLASS: 4.2.1.1PROTEIN ASSOCIATION:
1. carbonate dehydratase HCO3 equilibration reaction (HCO3E), EC 4.2.1.1
   CO2 + H2O <-> H + Bicarbonate  (cytosol)

GENE ASSOCIATION: llmg 2481PROTEIN CLASS: 5.4.99.5PROTEIN ASSOCIATION: Cho
1. chorismate mutase (CHORM), EC 5.4.99.5
   Chorismate -> Prephenate  (cytosol)

GENE ASSOCIATION: llmg 1296PROTEIN CLASS: 2.4.2.17PROTEIN ASSOCIATION: HisG
1. ATP phosphoribosyltransferase (ATPPRT), EC 2.4.2.17
   ATP + 5 Phospho alpha D ribose 1 diphosphate -> Diphosphate + 1 5 Phosphoribosyl ATP  (cytosol)

GENE ASSOCIATION: llmg 1529PROTEIN CLASS: 2.5.1.9PROTEIN ASSOCIATION: RibH
1. riboflavin synthase (RBFSb), EC 2.5.1.9
   2 6 7 Dimethyl 8 1 D ribityl lumazine -> 4 1 D Ribitylamino 5 aminouracil + Riboflavin  (cytosol)

GENE ASSOCIATION: llmg 1531PROTEIN CLASS: 2.5.1.9PROTEIN ASSOCIATION: RibB
1. riboflavin synthase (RBFSa), EC 2.5.1.78, 2.5.1.9
   4 1 D Ribitylamino 5 aminouracil + 3 4 dihydroxy 2 butanone 4 phosphate -> 6 7 Dimethyl 8 1 D ribityl lumazine + 2 H2O + Phosphate  (cytosol)

TransportGENE ASSOCIATION: ( llmg 0454 and llmg 0126 and llmg 0127 )PROTEIN CLASS: PROTEIN ASSOCIATION: ( EIIBC tre and Hpr and PtsI )
1. trehalose transport via PEPPyr PTS (TREpts), EC 2.7.1.69
   Phosphoenolpyruvate [cytosol] + Trehalose [extra_organism] -> Pyruvate [cytosol] + alpha alpha Trehalose 6 phosphate [cytosol]

GENE ASSOCIATION: llmg 1757PROTEIN CLASS: 2.3.1.35PROTEIN ASSOCIATION: ArgJ
1. ornithine transacetylase (ORNTAC), EC 2.3.1.35
   N2 Acetyl L ornithine + L Glutamate <-> N Acetyl L glutamate + L Ornithine  (cytosol)

GENE ASSOCIATION: llmg 0066PROTEIN CLASS: 2.6.1.27PROTEIN ASSOCIATION: Arat
1. aromatic amino acid transaminase Trp aKG (AKGTA3)
   2 Oxoglutarate + L Tryptophan <-> L Glutamate + Indolepyruvate  (cytosol)

Citrate Cycle  TCA GENE ASSOCIATION: PROTEIN CLASS: PROTEIN ASSOCIATION:
1. citrate synthase (CSrev)
   Acetyl CoA + H2O + Oxaloacetate <-> Citrate + CoA + H  (cytosol)

GENE ASSOCIATION: llmg 1996PROTEIN CLASS: 3.6.1.1PROTEIN ASSOCIATION: PpaC
1. inorganic diphosphatase (PPA), EC 3.6.1.1
   H2O + Diphosphate -> H + 2 Phosphate  (cytosol)

GENE ASSOCIATION: llmg 0543PROTEIN CLASS: 4.1.1.36PROTEIN ASSOCIATION: Dfp
1. phosphopantothenoylcysteine decarboxylase (PPCDC), EC 4.1.1.36
   N R 4 Phosphopantothenoyl L cysteine + H -> CO2 + Pantetheine 4 phosphate  (cytosol)

GENE ASSOCIATION: llmg 1601PROTEIN CLASS: 5.4.2.7PROTEIN ASSOCIATION: DeoB
1. phosphopentomutase (PPM), EC 5.4.2, 5.4.2.2, 5.4.2.7
   alpha D Ribose 1 phosphate <-> alpha D Ribose 5 phosphate  (cytosol)
2. phosphopentomutase deoxyribose (PPM2), EC 5.4.2.7
   2 Deoxy D ribose 1 phosphate <-> 2 Deoxy D ribose 5 phosphate  (cytosol)

GENE ASSOCIATION: llmg 1906PROTEIN CLASS: 6.1.1.7PROTEIN ASSOCIATION: AlaS
1. Alanyl tRNA synthetase (ALATRS), EC 6.1.1.7
   L Alanine + ATP + tRNA Ala -> L Alanyl tRNA Ala + AMP + H + Diphosphate  (cytosol)

GENE ASSOCIATION: llmg 2448PROTEIN CLASS: 5.3.1.9PROTEIN ASSOCIATION: Pgi
1. Glucose 6 phosphate isomerase (G6PI), EC 5.1.3.15, 5.3.1.9
   D Glucose 6 phosphate <-> beta D glucose 6 phosphate  (cytosol)

GENE ASSOCIATION: llmg 2201PROTEIN CLASS: 6.3.4.4PROTEIN ASSOCIATION: PurA
1. adenylosuccinate synthetase (ADSS), EC 6.3.4.4
   L Aspartate + GTP + IMP -> N6 1 2 Dicarboxyethyl AMP + GDP + 2 H + Phosphate  (cytosol)

GENE ASSOCIATION: llmg 2017PROTEIN CLASS: 6.1.1.22PROTEIN ASSOCIATION: AsnS
1. Asparaginyl tRNA synthetase (ASNTRS), EC 6.1.1.22
   L Asparagine + ATP + tRNA Asn -> AMP + L Asparaginyl tRNA Asn + H + Diphosphate  (cytosol)

GENE ASSOCIATION: llmg 0415PROTEIN CLASS: 2.7.4.9PROTEIN ASSOCIATION: Tmk
1. dTMP kinase (DTMPK), EC 2.7.4.12, 2.7.4.13, 2.7.4.9
   ATP + dTMP <-> ADP + dTDP  (cytosol)

Folate MetabolismGENE ASSOCIATION: llmg 1338PROTEIN CLASS: 4.1.2.25PROTEIN ASSOCIATION: FolB
1. dihydroneopterin aldolase (DHNPA)
   2 Amino 4 hydroxy 6 D erythro 1 2 3 trihydroxypropyl 7 8 dihydropteridine -> 2 Amino 4 hydroxy 6 hydroxymethyl 7 8 dihydropteridine + Glycolaldehyde  (cytosol)

GENE ASSOCIATION: llmg 1756PROTEIN CLASS: 2.6.1.11PROTEIN ASSOCIATION: ArgD
1. acetylornithine transaminase (ACOTA), EC 2.6.1.11
   N2 Acetyl L ornithine + 2 Oxoglutarate <-> N Acetyl L glutamate 5 semialdehyde + L Glutamate  (cytosol)

Tyrosine  Tryptophan  and Phenylalanine MetabolismGENE ASSOCIATION: llmg 1939PROTEIN CLASS: 1.1.1.25PROTEIN ASSOCIATION: AroE
1. shikimate dehdrogenase (SHK3D)
   3 Dehydroshikimate + H + Nicotinamide adenine dinucleotide phosphate reduced <-> NADP+ + Shikimate  (cytosol)

Tyrosine  Tryptophan  and Phenylalanine MetabolismGENE ASSOCIATION: llmg 0782PROTEIN CLASS: 4.2.1.10PROTEIN ASSOCIATION: AroD
1. 3 dehydroquinate dehydratase (DHQD)
   3 Dehydroquinate <-> 3 Dehydroshikimate + H2O  (cytosol)

GENE ASSOCIATION: llmg 2236PROTEIN CLASS: 5.1.3.3PROTEIN ASSOCIATION: GalM
1. aldose 1 epimerase (GALM)
   D Galactose <-> alpha D galactose  (cytosol)

GENE ASSOCIATION: ( llmg 1219 and llmg 1220 and llmg 1221 and llmg 1222 )PROTEIN CLASS: 6.3.2.16PROTEIN ASSOCIATION: ( DltA and DltB and DltC and DltD )
1. D Alanine lipoteichoic acid ligase (DALTAL_LLA)
   0.01 Lipoteichoic acid n16 Lactis specific + 6 D Alanine + 6 ATP -> 0.01 Lipoteichoic acid n16 with 038 ala substitutions + 6 ADP + 6 Phosphate  (cytosol)

GENE ASSOCIATION: ( llmg 1309 or ( llmg 1278 or llmg 1279 or llmg 1276 ) )PROTEIN CLASS: 4.1.3.18PROTEIN ASSOCIATION: ( AlsS ) or ( IlvA )
1. acetolactate synthase Also catalyzes ACHBS (ACLS), EC 2.2.1.6
   H + 2 Pyruvate -> S 2 Acetolactate + CO2  (cytosol)

GENE ASSOCIATION: llmg 0741PROTEIN CLASS: 3.2.1.93PROTEIN ASSOCIATION: TreA
1. trehalose 6 phosphate hydrolase (TRE6PH), EC 3.2.1.122, 3.2.1.93
   H2O + alpha alpha Trehalose 6 phosphate -> D Glucose 6 phosphate + D Glucose  (cytosol)

Amino Acid MetabolismGENE ASSOCIATION: llmg 1938PROTEIN CLASS: 4.2.3.4PROTEIN ASSOCIATION: AroB
1. 3 dehydroquinate synthase (DHQS), EC 4.2.3.4
   2 Dehydro 3 deoxy D arabino heptonate 7 phosphate -> 3 Dehydroquinate + Phosphate  (cytosol)

Arginine and Proline MetabolismGENE ASSOCIATION: llmg 2314PROTEIN CLASS: 6.1.1.19PROTEIN ASSOCIATION: ArgS
1. Arginyl tRNA synthetase (ARGTRS), EC 6.1.1.19
   L Arginine + ATP + tRNA Arg -> AMP + L Arginyl tRNA Arg + H + Diphosphate  (cytosol)

GENE ASSOCIATION: ( llmg 0382 or llmg 0113 )PROTEIN CLASS: 2.7.6.5PROTEIN ASSOCIATION: ( Llmg 0382 ) or ( RelA )
1. GTP diphosphokinase (GTPDPK), EC 2.7.6.5
   ATP + GTP -> AMP + Guanosine 3 diphosphate 5 triphosphate + H  (cytosol)

Cplx CarbGENE ASSOCIATION: ( llmg 1465 or llmg 1989 )PROTEIN CLASS: 6.3.2.7PROTEIN ASSOCIATION: ( MurC2 ) or ( MurE )
1. UDP N acetylmuramoyl L alanyl D glutamate lysine synthetase alpha glutamate (UAAGLS1), EC 6.3.2.7
   ATP + L Lysine + UDP N acetylmuramoyl L alanyl D glutamate -> ADP + 2 H + Phosphate + UDP N acetylmuramoyl L alanyl D glutamyl L lysine  (cytosol)

GENE ASSOCIATION: llmg 0858PROTEIN CLASS: 1.1.1.57PROTEIN ASSOCIATION: UxuB
1. Mannonate oxidoreductase (MANAO), EC 1.1.1.57
   D Mannonate + NAD+ <-> D Fructuronate + H + Nicotinamide adenine dinucleotide reduced  (cytosol)

GENE ASSOCIATION: llmg 0079PROTEIN CLASS: 6.1.1.2PROTEIN ASSOCIATION: TrpS
1. Tryptophanyl tRNA synthetase (TRPTRS), EC 6.1.1.2
   ATP + tRNA Trp + L Tryptophan -> AMP + H + Diphosphate + L Tryptophanyl tRNA Trp  (cytosol)

GENE ASSOCIATION: ( llmg 1945 and llmg 1946 and llmg 1947 and llmg 1948 and llmg 1949 and llmg 1950 and llmg 1951 and llmg 1952 )PROTEIN CLASS: 3.6.3.14PROTEIN ASSOCIATION: AtpABCDEFGHI
1. ATP synthase three protons for one ATP (ATPS3r)
   ADP [cytosol] + Phosphate [cytosol] + 3 H [extra_organism] <-> ATP [cytosol] + 2 H [cytosol] + H2O [cytosol]

GENE ASSOCIATION: llmg 1678PROTEIN CLASS: 2.7.8.13PROTEIN ASSOCIATION: MraY
1. phospho N acetylmuramoyl pentapeptide transferase alpha glutamate (PAPPT1), EC 2.7.8.13
   UDP N acetylmuramoyl L alanyl D glutamyl L lysyl D alanyl D alanine + Undecaprenyl phosphate -> Undecaprenyl diphospho N acetylmuramoyl L alanyl D glutamyl L lysyl D alanyl D alanine + UMP  (cytosol)

GENE ASSOCIATION: ( llmg 1282 and llmg 1284 )PROTEIN CLASS: 4.2.1.33PROTEIN ASSOCIATION: LeuC
1. 3 isopropylmalate dehydratase (IPPMIa), EC 4.2.1.33
   3 Carboxy 2 hydroxy 4 methylpentanoate <-> 2 Isopropylmaleate + H2O  (cytosol)

GENE ASSOCIATION: llmg 2053PROTEIN CLASS: 6.1.1.5PROTEIN ASSOCIATION: IleS
1. Isoleucyl tRNA synthetase (ILETRS), EC 6.1.1.5
   ATP + L Isoleucine + tRNA Ile -> AMP + H + L Isoleucyl tRNA Ile + Diphosphate  (cytosol)

TransportGENE ASSOCIATION: llmg 0891PROTEIN CLASS: PROTEIN ASSOCIATION: PyrP
1. uracil transport in via proton symport (URAt2)
   H [extra_organism] + Uracil [extra_organism] -> H [cytosol] + Uracil [cytosol]

GENE ASSOCIATION: llmg 0762PROTEIN CLASS: 2.7.1.74PROTEIN ASSOCIATION: Udk
1. deoxycytidine kinase (ADAD)
   ATP + Deoxycytidine <-> ADP + dCMP + H  (cytosol)

TransportGENE ASSOCIATION: ( ( llmg 0126 and llmg 0127 ) or ( llmg 0126 and llmg 0127 ) )PROTEIN CLASS: PROTEIN ASSOCIATION: ( Hpr and PtsI ) or ( Hpr and PtsI )
1. N Acetyl D glucosamine transport via PEPPyr PTS (ACGApts)
   Phosphoenolpyruvate [cytosol] + N Acetyl D glucosamine [extra_organism] -> N Acetyl D glucosamine 6 phosphate [cytosol] + Pyruvate [cytosol]

Amino Acid MetabolismGENE ASSOCIATION: llmg 2387PROTEIN CLASS: 4.2.3.1PROTEIN ASSOCIATION: ThrC
1. threonine synthase (THRS), EC 4.2.3.1
   H2O + O Phospho L homoserine -> Phosphate + L Threonine  (cytosol)

GENE ASSOCIATION: llmg 2077PROTEIN CLASS: 1.5.1.2PROTEIN ASSOCIATION: ProC
1. pyrroline 5 carboxylate reductase (P5CR), EC 1.5.1.2
   1 Pyrroline 5 carboxylate + 2 H + Nicotinamide adenine dinucleotide phosphate reduced -> NADP+ + L Proline  (cytosol)

GENE ASSOCIATION: llmg 0563PROTEIN CLASS: 4.1.2.5PROTEIN ASSOCIATION: GlyA
1. threonine aldolase (THRA), EC 4.1.2.48, 4.1.2.5
   L Threonine <-> Acetaldehyde + Glycine  (cytosol)

GENE ASSOCIATION: llmg 1098PROTEIN CLASS: 1.1.99.5PROTEIN ASSOCIATION: GlpD
1. glycerol 3 phosphate dehydrogenase menaquinone 7 (G3PD4)
   sn Glycerol 3 phosphate + Menaquinone 7 -> Dihydroxyacetone phosphate + Menaquinol 7  (cytosol)
2. glycerol 3 phosphate dehydrogenase FAD (G3PD8)
   FAD + sn Glycerol 3 phosphate <-> Dihydroxyacetone phosphate + FADH2  (cytosol)

GENE ASSOCIATION: llmg 1114PROTEIN CLASS: 1.1.1.94PROTEIN ASSOCIATION: GpsA
1. glycerol 3 phosphate dehydrogenase NADP (G3PD2), EC 1.1.1.94
   sn Glycerol 3 phosphate + NADP+ <-> Dihydroxyacetone phosphate + H + Nicotinamide adenine dinucleotide phosphate reduced  (cytosol)
2. glycerol 3 phosphate dehydrogenase NAD (G3PD1), EC 1.1.1.8, 1.1.1.94
   sn Glycerol 3 phosphate + NAD+ <-> Dihydroxyacetone phosphate + H + Nicotinamide adenine dinucleotide reduced  (cytosol)

Folate MetabolismGENE ASSOCIATION: llmg 1342PROTEIN CLASS: 1.5.1.3PROTEIN ASSOCIATION: DfrA
1. dihydrofolate reductase (DHFOR2)
   7 8 Dihydrofolate + NADP+ <-> Folate + Nicotinamide adenine dinucleotide phosphate reduced  (cytosol)
2. dihydrofolate reductase (DHFR), EC 1.5.1.3
   7 8 Dihydrofolate + H + Nicotinamide adenine dinucleotide phosphate reduced <-> NADP+ + 5 6 7 8 Tetrahydrofolate  (cytosol)

GENE ASSOCIATION: llmg 0749PROTEIN CLASS: PROTEIN ASSOCIATION: DxsB
1. 1 deoxy D xylulose 5 phosphate synthase (DXPS), EC 2.2.1.7
   Glyceraldehyde 3 phosphate + H + Pyruvate -> CO2 + 1 deoxy D xylulose 5 phosphate  (cytosol)

GENE ASSOCIATION: llmg 1113PROTEIN CLASS: 2.7.7.9PROTEIN ASSOCIATION: GalU
1. UTP glucose 1 phosphate uridylyltransferase (GALU)
   D Glucose 1 phosphate + H + UTP <-> Diphosphate + UDPglucose  (cytosol)

GENE ASSOCIATION: llmg 2234PROTEIN CLASS: 2.7.7.10PROTEIN ASSOCIATION: GalT
1. galactose 1 phosphate uridylyltransferase (GALT), EC 2.7.7.10, 2.7.7.64
   alpha D Galactose 1 phosphate + H + UTP <-> Diphosphate + UDPgalactose  (cytosol)

Carbohydrate MetabolismGENE ASSOCIATION: llmg 0210PROTEIN CLASS: 1.1.1.133PROTEIN ASSOCIATION: RfbD
1. dTDP 4 dehydrorhamnose reductase (TDPDRR), EC 1.1.1.133
   dTDP 6 deoxy L mannose + NADP+ <-> dTDP 4 dehydro 6 deoxy L mannose + H + Nicotinamide adenine dinucleotide phosphate reduced  (cytosol)

GENE ASSOCIATION: llmg 0387PROTEIN CLASS: 1.3.99.1PROTEIN ASSOCIATION: Llmg 0387
1. succinate dehydrogenase (SUCD1), EC 1.3.5.1
   FAD + Succinate <-> FADH2 + Fumarate  (cytosol)

Transport  ExtracellularGENE ASSOCIATION: ( llmg 2477 or llmg 0386 )PROTEIN CLASS: PROTEIN ASSOCIATION: LysP
1. L lysine transport inout via proton symport (LYSt6)
   H [extra_organism] + L Lysine [extra_organism] <-> H [cytosol] + L Lysine [cytosol]

GENE ASSOCIATION: llmg 2346PROTEIN CLASS: PROTEIN ASSOCIATION: GmhA
1. sedoheptulose 7 phosphate isomerase (S7PI), EC 5.3.1.28
   Sedoheptulose 7 phosphate <-> D Glycero D manno heptose 7 phosphate  (cytosol)

Cell Envelope BiosynthesisGENE ASSOCIATION: llmg 0207PROTEIN CLASS: 5.1.3.13PROTEIN ASSOCIATION: RfbC
1. dTDP 4 dehydrorhamnose 3 5 epimerase (TDPDRE), EC 5.1.3.13
   dTDP 4 dehydro 6 deoxy D glucose <-> dTDP 4 dehydro 6 deoxy L mannose  (cytosol)

GENE ASSOCIATION: llmg 1185PROTEIN CLASS: 4.1.1.20PROTEIN ASSOCIATION: LysA
1. diaminopimelate decarboxylase (DAPDC), EC 4.1.1.20
   meso 2 6 Diaminoheptanedioate + H -> CO2 + L Lysine  (cytosol)

GENE ASSOCIATION: llmg 0447PROTEIN CLASS: 1.2.7.1PROTEIN ASSOCIATION: NifJ
1. pyruvate synthase (POR)
   CoA + ferrodoxin oxidized form 42 + Pyruvate <-> Acetyl CoA + CO2 + ferrodoxin reduced form 42 + H  (cytosol)

TransportGENE ASSOCIATION: ( llmg 1896 and llmg 1897 and llmg 1898 and llmg 1899 and llmg 1900 and llmg 1901 )PROTEIN CLASS: PROTEIN ASSOCIATION: Pst
1. phosphate transport via ABC system (PIabc), EC 3.6.3.27
   ATP [cytosol] + H2O [cytosol] + Phosphate [extra_organism] -> ADP [cytosol] + H [cytosol] + 2 Phosphate [cytosol]

GENE ASSOCIATION: llmg 0523PROTEIN CLASS: PROTEIN ASSOCIATION: GlpT
1. Glycerol 3 phosphate phosphate antiporter (GLYC3Pt6)
   Phosphate [cytosol] + sn Glycerol 3 phosphate [extra_organism] -> sn Glycerol 3 phosphate [cytosol] + Phosphate [extra_organism]

Amino Acid MetabolismGENE ASSOCIATION: llmg 1741PROTEIN CLASS: 6.1.1.4PROTEIN ASSOCIATION: LeuS
1. Leucyl tRNA synthetase (LEUTRS), EC 6.1.1.4
   ATP + L Leucine + tRNA Leu -> AMP + H + L Leucyl tRNA Leu + Diphosphate  (cytosol)

GENE ASSOCIATION: ( ( llmg 0342 and llmg 0341 and llmg 0338 ) or ( llmg 0342 and llmg 0341 and llmg 0336 ) or ( llmg 0342 and llmg 0341 and llmg 0335 ) or ( llmg 0342 and llmg 0341 and llmg 0340 ) )PROTEIN CLASS: PROTEIN ASSOCIATION: ( MetI and MetN and Plp3 ) or ( MetI and MetN and Plp2 ) or ( MetI and MetN and Plp1 ) or ( MetI and MetN and Plp4 )
1. L methionine transport via ABC system (METabc)
   ATP [cytosol] + H2O [cytosol] + L Methionine [extra_organism] -> ADP [cytosol] + H [cytosol] + L Methionine [cytosol] + Phosphate [cytosol]

Amino Acid MetabolismGENE ASSOCIATION: llmg 1294PROTEIN CLASS: 4.2.1.19PROTEIN ASSOCIATION: HisB
1. imidazoleglycerol phosphate dehydratase (IGPDH), EC 4.2.1.19
   D erythro 1 Imidazol 4 yl glycerol 3 phosphate + H -> H2O + 3 Imidazol 4 yl 2 oxopropyl phosphate  (cytosol)

GENE ASSOCIATION: llmg 2155PROTEIN CLASS: 2.7.4.8PROTEIN ASSOCIATION: Gmk1
1. guanylate kinase GMPATP (GK1), EC 2.7.4.8
   ATP + GMP <-> ADP + GDP  (cytosol)
2. guanylate kinase GMPdATP (GK2), EC 2.7.4.8
   dATP + GMP <-> dADP + GDP  (cytosol)

GENE ASSOCIATION: ( llmg 1477 and llmg 1478 )PROTEIN CLASS: 6.1.1.14PROTEIN ASSOCIATION: GlyQS
1. Glycyl tRNA synthetase (GLYTRS), EC 6.1.1.14
   ATP + Glycine + tRNA Gly -> AMP + Glycyl tRNA Gly + H + Diphosphate  (cytosol)

GENE ASSOCIATION: llmg 0783PROTEIN CLASS: 4.3.2.2PROTEIN ASSOCIATION: PurB
1. adenylosuccinate lyase (ADSL2)
   S 2 5 Amino 1 5 phospho D ribosyl imidazole 4 carboxamidosuccinate -> 5 Amino 1 5 Phospho D ribosyl imidazole 4 carboxamide + Fumarate  (cytosol)
2. adenylosuccinate lyase (ADSL1)
   N6 1 2 Dicarboxyethyl AMP -> AMP + Fumarate  (cytosol)

GENE ASSOCIATION: llmg 0785PROTEIN CLASS: 2.7.1.15PROTEIN ASSOCIATION: RbsK
1. ribokinase (RBK), EC 2.7.1.15
   ATP + D Ribose -> ADP + H + alpha D Ribose 5 phosphate  (cytosol)
2. Deoxyribokinase (DRBK), EC 2.7.1.15
   ATP + Deoxyribose -> 2 Deoxy D ribose 5 phosphate + ADP + H  (cytosol)

GENE ASSOCIATION: llmg 0429PROTEIN CLASS: 1.15.1.1PROTEIN ASSOCIATION: SodA
1. superoxide dismutase (SOD)
   2 H + 2 Superoxide -> Hydrogen peroxide + O2  (cytosol)

GENE ASSOCIATION: llmg 0565PROTEIN CLASS: 2.6.1.52PROTEIN ASSOCIATION: SerC
1. O Phospho 4 hydroxy L threonine2 oxoglutarate aminotransferase (OHPBAT), EC 2.6.1.52
   L Glutamate + 2 Oxo 3 hydroxy 4 phosphobutanoate <-> 2 Oxoglutarate + O Phospho 4 hydroxy L threonine  (cytosol)

Folate MetabolismGENE ASSOCIATION: llmg 0994PROTEIN CLASS: 2.1.2.3PROTEIN ASSOCIATION: PurH
1. phosphoribosylaminoimidazolecarboxamide formyltransferase (AICART), EC 2.1.2.3
   10 Formyltetrahydrofolate + 5 Amino 1 5 Phospho D ribosyl imidazole 4 carboxamide <-> 5 Formamido 1 5 phospho D ribosyl imidazole 4 carboxamide + 5 6 7 8 Tetrahydrofolate  (cytosol)

GENE ASSOCIATION: ( ( llmg 0511 and llmg 2392 and llmg 1679 ) or ( llmg 0511 and llmg 2392 and llmg 0358 ) )PROTEIN CLASS: PROTEIN ASSOCIATION: ( Pbp1A and Pbp2A and Pbp2B2 ) or ( Pbp1A and Pbp2A and Pbp2B1 )
1. peptidoglycan glycosyltransferase (PGGT2)
   Undecaprenyl diphospho N acetylmuramoyl N acetylglucosamine L alanyl D glutamyl L lysyl D alanyl D alanine -> peptidoglycan + Undecaprenyl diphosphate  (cytosol)

GENE ASSOCIATION: llmg 1345PROTEIN CLASS: PROTEIN ASSOCIATION: PbuX
1. xanthine transport in via proton symport (XANt2)
   H [extra_organism] + Xanthine [extra_organism] -> H [cytosol] + Xanthine [cytosol]

Arginine and Proline MetabolismGENE ASSOCIATION: ( llmg 2310 or llmg 2309 )PROTEIN CLASS: 2.7.2.2PROTEIN ASSOCIATION: ( ArcC1 ) or ( ArcC2 )
1. Carbamate kinase reversible (CBMK3)
   ATP + CO2 + Ammonium <-> ADP + Carbamoyl phosphate + 2 H  (cytosol)

GENE ASSOCIATION: llmg 0912PROTEIN CLASS: 6.3.2.9PROTEIN ASSOCIATION: MurD
1. UDP N acetylmuramoyl L alanyl D glutamate synthetase (UAMAGS), EC 6.3.2.9
   ATP + D Glutamate + UDP N acetylmuramoyl L alanine -> ADP + H + Phosphate + UDP N acetylmuramoyl L alanyl D glutamate  (cytosol)

GENE ASSOCIATION: llmg 1926PROTEIN CLASS: 2.5.1.19PROTEIN ASSOCIATION: AroA
1. 3 phosphoshikimate 1 carboxyvinyltransferase (PSCVT), EC 2.5.1.19
   Phosphoenolpyruvate + Shikimate 5 phosphate <-> 5 O 1 Carboxyvinyl 3 phosphoshikimate + Phosphate  (cytosol)

GENE ASSOCIATION: llmg 0543PROTEIN CLASS: 6.3.2.5PROTEIN ASSOCIATION: Dfp
1. phosphopantothenate cysteine ligase (PPNCL), EC 6.3.2.5
   D 4 Phosphopantothenate + CTP + L Cysteine -> N R 4 Phosphopantothenoyl L cysteine + CDP + H + Phosphate  (cytosol)

GENE ASSOCIATION: ( llmg 0463 or llmg 1217 )PROTEIN CLASS: 2.7.1.49PROTEIN ASSOCIATION: ( ThiD2 ) or ( ThiD1 )
1. hydroxymethylpyrimidine kinase ATP (HMPK1), EC 2.7.1.49
   4 Amino 5 hydroxymethyl 2 methylpyrimidine + ATP -> 4 Amino 2 methyl 5 phosphomethylpyrimidine + ADP + H  (cytosol)

Folate MetabolismGENE ASSOCIATION: llmg 1334PROTEIN CLASS: 6.3.2.12PROTEIN ASSOCIATION: FolC1
1. dihydrofolate synthase (DHFS), EC 6.3.2.12, 6.3.2.17
   ATP + Dihydropteroate + L Glutamate -> ADP + 7 8 Dihydrofolate + H + Phosphate  (cytosol)

Cell Envelope BiosynthesisGENE ASSOCIATION: llmg 0209PROTEIN CLASS: 4.2.1.46PROTEIN ASSOCIATION: RfbB
1. dTDPglucose 4 6 dehydratase (TDPGDH), EC 4.2.1.46
   dTDPglucose -> dTDP 4 dehydro 6 deoxy D glucose + H2O  (cytosol)

Folate MetabolismGENE ASSOCIATION: llmg 1595PROTEIN CLASS: 6.3.4.3PROTEIN ASSOCIATION: Fhs
1. formate tetrahydrofolate ligase (FTHFL)
   ATP + Formate + 5 6 7 8 Tetrahydrofolate -> 10 Formyltetrahydrofolate + ADP + Phosphate  (cytosol)

GENE ASSOCIATION: ( llmg 0955 or llmg 2432 )PROTEIN CLASS: 1.1.1.1PROTEIN ASSOCIATION: ( Adh ) or ( AdhE )
1. alcohol dehydrogenase ethanol NAD (ALCD2x), EC 1.1.1.1, 1.1.1.71
   Ethanol + NAD+ <-> Acetaldehyde + H + Nicotinamide adenine dinucleotide reduced  (cytosol)

GENE ASSOCIATION: llmg 2455PROTEIN CLASS: 6.1.1.9PROTEIN ASSOCIATION: ValS
1. Valyl tRNA synthetase (VALTRS), EC 6.1.1.9
   ATP + tRNA Val + L Valine -> AMP + H + Diphosphate + L Valyl tRNA Val  (cytosol)

GENE ASSOCIATION: PROTEIN CLASS: 2.1.1.13PROTEIN ASSOCIATION:
1. methionine synthase (METS), EC 2.1.1.13
   5 Methyltetrahydrofolate + L Homocysteine -> H + L Methionine + 5 6 7 8 Tetrahydrofolate  (cytosol)

Vitamins  Cofactor BiosynthesisGENE ASSOCIATION: llmg 2443PROTEIN CLASS: 2.7.7.3PROTEIN ASSOCIATION: KdtB
1. pantetheine phosphate adenylyltransferase (PTPAT)
   ATP + H + Pantetheine 4 phosphate <-> Dephospho CoA + Diphosphate  (cytosol)

GENE ASSOCIATION: llmg 0138PROTEIN CLASS: 6.3.4.5PROTEIN ASSOCIATION: ArgG
1. argininosuccinate synthase (ARGSS), EC 6.3.4.5
   L Aspartate + ATP + L Citrulline -> AMP + N omega L Arginino succinate + H + Diphosphate  (cytosol)

GENE ASSOCIATION: llmg 1764PROTEIN CLASS: 6.1.1.10PROTEIN ASSOCIATION: MetS
1. Methionyl tRNA synthetase (METTRS), EC 6.1.1.10
   ATP + L Methionine + tRNA Met -> AMP + H + L Methionyl tRNA Met + Diphosphate  (cytosol)